One subsystem of SRR9274674.asm1 (Gibbons-Lab/2021_microbiome_course_data), a genome-scale metabolic model of an organism or community that the file does not name: 5 reactions and 3 genes.
The model file names no subsystems; reactions are grouped by the subsystem or pathway that their identifiers have in BiGG, VMH, KEGG or MetaCyc, so a group may be only a fragment of its pathway.

1. 4 amino 5 hydroxymethyl 2 methylpyrimidine synthetase
   5-amino-1-(5-phospho-D-ribosyl)imidazole + 2 H+ => 4-Amino-5-hydroxymethyl-2-methylpyrimidine + Glycolaldehyde + Phosphate  (cytosol)
   Genes: k141_169_30
   MetaNetX MNXR95632

2. Thiamin phosphatase, EC 3.1.3.2
   H2O + Thiamin monophosphate => Phosphate + Thiamin  (cytosol)
   MetaNetX MNXR138861

3. Thiamine diphosphokinase, EC 2.7.6.2
   ATP + Thiamin => AMP + H+ + Thiamine diphosphate  (cytosol)
   Genes: k141_107_12
   MetaNetX MNXR138867

4. Thiaminase, EC 3.5.99.2
   H2O + Thiamin => 4-Amino-5-hydroxymethyl-2-methylpyrimidine + 4-Methyl-5-(2-hydroxyethyl)-thiazole + H+  (cytosol)
   MetaNetX MNXR138876

5. Thiazole synthesis from xylulose
   L-Cysteine + 1-deoxy-D-xylulose + Oxidized ferredoxin + L-Tyrosine => 4-Hydroxy-benzyl alcohol + 4-Methyl-5-(2-hydroxyethyl)-thiazole + CO2 + Reduced ferredoxin + H2O + 2 H+ + Ammonium + Pyruvate  (cytosol)
   Genes: k141_169_29
   MetaNetX MNXR104863

Genes: k141_169_30, k141_169_29, k141_107_12

Subsystem: Thiamine metabolism